Biosynthesis of siderophore group nonribosomal peptides in Acinetobacter baumannii (strain AB0057)
Subsystem of Path2Models BMID000000141096, a genome-scale metabolic model of Acinetobacter baumannii (strain AB0057). It holds 3 reactions and 7 genes.
The model assigns no subsystems; reactions are grouped by the KEGG pathway of their KEGG reaction, so a group may be only a fragment of its pathway. Arrows are two-way because the pipeline did not curate directions.

1. chorismate hydroxymutase, EC 5.4.4.2, 5.4.99.6
   chorismate(2-) ⇌ isochorismate(2-)  (intracellular)
   Genes: AB57_2802 or MetaCyc_GHQY_2793_MONOMER

2. Isochorismate pyruvate-hydrolase, EC 3.3.2.1
   H2O + isochorismate(2-) ⇌ 2,3-dihydroxy-2,3-dihydrobenzoate + pyruvate  (intracellular)
   Genes: AB57_2809 or MetaCyc_GHQY_1981_MONOMER or MetaCyc_GHQY_2800_MONOMER

3. 2,3-dihydro-2,3-dihydroxybenzoate:NAD+ oxidoreductase, EC 1.3.1.28
   H(+) + NADH(2-) + 2,3-dihydroxybenzoate ⇌ 2,3-dihydroxy-2,3-dihydrobenzoate + NAD(+)  (intracellular)
   Genes: AB57_1983 or MetaCyc_GHQY_1980_MONOMER

Genes: AB57_2802, MetaCyc_GHQY_2793_MONOMER, AB57_1983, MetaCyc_GHQY_1980_MONOMER, AB57_2809, MetaCyc_GHQY_1981_MONOMER, MetaCyc_GHQY_2800_MONOMER